Path2Models BMID000000142238: Citrate cycle (TCA cycle)
Organism: Chlamydia psittaci 08DC60
18 reactions and 16 genes.
The model assigns no subsystems; reactions are grouped by the KEGG pathway of their KEGG reaction, so a group may be only a fragment of its pathway. Arrows are two-way because the pipeline did not curate directions.

1. pyruvate:thiamin diphosphate acetaldehydetransferase (decarboxylating) (MNXR59103_i), EC 1.2.4.1, 2.2.1.6, 4.1.1.1
   H(+) + H(+) + pyruvate + Thiamine diphosphate ⇌ CO(2) + 2-Hydroxyethyl-ThPP  (intracellular)
   Genes: CPS0D_0523 or CPS0D_0524 or CPS0D_0522 or CPS0D_1006
   KEGG R00014

2. R03270 (MNXR59470_i), EC 1.2.4.1
   H(+) + [Dihydrolipoyllysine-residue acetyltransferase] S-acetyldihydrolipoyllysine + Thiamine diphosphate ⇌ 2-Hydroxyethyl-ThPP + Enzyme N6-(lipoyl)lysine  (intracellular)
   Genes: CPS0D_0523 or CPS0D_0524 or CPS0D_0522 or CPS0D_1006
   KEGG R03270

3. enzyme N6-(dihydrolipoyl)lysine:NAD+ oxidoreductase (MNXR60456_i), EC 1.8.1.4
   H(+) + NADH(2-) + Enzyme N6-(lipoyl)lysine ⇌ dihydrolipoylprotein + NAD(+)  (intracellular)
   Genes: CPS0D_1006 or CPS0D_0247 or CPS0D_0461 or CPS0D_0462 or CPS0D_0364 or CPS0D_0522 or CPS0D_0523 or CPS0D_0524
   KEGG R07618

4. acetyl-CoA:enzyme N6-(dihydrolipoyl)lysine S-acetyltransferase (MNXR15075_i), EC 2.3.1.12
   dihydrolipoylprotein + acetyl-CoA(4-) ⇌ CoA + [Dihydrolipoyllysine-residue acetyltransferase] S-acetyldihydrolipoyllysine  (intracellular)
   Genes: CPS0D_0522 or CPS0D_0523 or CPS0D_0524 or CPS0D_1006
   KEGG R02569

5. succinyl-CoA:enzyme N6-(dihydrolipoyl)lysine S-succinyltransferase (MNXR15076_i), EC 2.3.1.61
   dihydrolipoylprotein + succinyl-CoA(5-) ⇌ CoA + [Dihydrolipoyllysine-residue succinyltransferase] S-succinyldihydrolipoyllysine  (intracellular)
   Genes: CPS0D_0247 or CPS0D_0462 or CPS0D_0461 or CPS0D_1006
   KEGG R02570

6. R03316 (MNXR59473_i), EC 1.2.4.2
   [Dihydrolipoyllysine-residue succinyltransferase] S-succinyldihydrolipoyllysine + Thiamine diphosphate ⇌ 3-Carboxy-1-hydroxypropyl-ThPP + Enzyme N6-(lipoyl)lysine  (intracellular)
   Genes: CPS0D_0461 or CPS0D_0247 or CPS0D_0462 or CPS0D_1006
   KEGG R03316

7. R00621 (MNXR59171_i), EC 1.2.4.2
   2 H(+) + 2-oxoglutarate + Thiamine diphosphate ⇌ CO(2) + 3-Carboxy-1-hydroxypropyl-ThPP  (intracellular)
   Genes: CPS0D_0461 or CPS0D_0247 or CPS0D_0462 or CPS0D_1006
   KEGG R00621

8. GTP:oxaloacetate carboxy-lyase (adding GTP;phosphoenolpyruvate-forming) (MNXR55831_i), EC 4.1.1.32
   H(+) + oxaloacetate + GTP ⇌ CO(2) + GDP(2-) + phosphoenolpyruvate  (intracellular)
   Genes: CPS0D_0988
   KEGG R00431

9. ITP:oxaloacetate carboxy-lyase (adding ITP; phosphoenolpyruvate-forming) (MNXR57656_i), EC 4.1.1.32, 4.1.1.49
   H(+) + CO(2) + phosphoenolpyruvate + IDP ⇌ ITP(3-) + oxaloacetate  (intracellular)
   Genes: CPS0D_0988
   KEGG R00726

10. Succinate:CoA ligase (IDP-forming) (MNXR59181_i), EC 6.2.1.4
   H(+) + phosphate + IDP + succinyl-CoA(5-) ⇌ CoA + succinate(2-) + ITP(3-)  (intracellular)
   Genes: CPS0D_0849 or CPS0D_0850
   KEGG R00727

11. Succinate:CoA ligase (ADP-forming) (MNXR4958_i), EC 6.2.1.4, 6.2.1.5
   ADP + phosphate + succinyl-CoA(5-) ⇌ CoA + succinate(2-) + ATP  (intracellular)
   Genes: CPS0D_0849 or CPS0D_0850
   KEGG R00405

12. Succinate:CoA ligase (GDP-forming) (MNXR55927_i), EC 6.2.1.4
   H(+) + CoA + succinate(2-) + GTP ⇌ GDP(2-) + phosphate + succinyl-CoA(5-)  (intracellular)
   Genes: CPS0D_0849 or CPS0D_0850
   KEGG R00432

13. 2-oxoglutarate:ferredoxin oxidoreductase (decarboxylating) (MNXR3972_i), EC 1.2.7.3
   2 H(+) + CO(2) + 2 reduced ferredoxin + succinyl-CoA(5-) ⇌ CoA + 2 oxidized ferredoxin + 2-oxoglutarate  (intracellular)
   Genes: CPS0D_0247 or CPS0D_0461 or CPS0D_0462 or CPS0D_1006
   KEGG R01197

14. pyruvate:ferredoxin 2-oxidoreductase (CoA-acetylating) (MNXR56605_i), EC 1.2.7.-, 1.2.7.1
   H(+) + CO(2) + reduced ferredoxin + acetyl-CoA(4-) ⇌ CoA + oxidized ferredoxin + pyruvate  (intracellular)
   Genes: CPS0D_0522 or CPS0D_0523 or CPS0D_0524 or CPS0D_1006
   KEGG R01196

15. Succinate:ubiquinone oxidoreductase (MNXR35686_i), EC 1.3.5.1
   succinate(2-) + Ubiquinone ⇌ Ubiquinol + fumarate(2-)  (intracellular)
   Genes: CPS0D_1043 or CPS0D_1044 or CPS0D_1045
   KEGG R02164

16. (S)-malate hydro-lyase (fumarate-forming) (MNXR2338_i), EC 4.2.1.2
   H2O + fumarate(2-) ⇌ (S)-malate  (intracellular)
   Genes: CPS0D_0809
   KEGG R01082

17. (S)-malate:NAD+ oxidoreductase (MNXR3464_i), EC 1.1.1.299, 1.1.1.37, 1.1.1.38
   H(+) + NADH(2-) + oxaloacetate ⇌ NAD(+) + (S)-malate  (intracellular)
   Genes: CPS0D_0794
   KEGG R00342

18. ATP:oxaloacetate carboxy-lyase (transphosphorylating;phosphoenolpyruvate-forming) (MNXR4383_i), EC 4.1.1.49
   CO(2) + ADP + phosphoenolpyruvate ⇌ ATP + oxaloacetate  (intracellular)
   Genes: CPS0D_0988
   KEGG R00341